Terpenoid backbone biosynthesis in Saccharomyces cerevisiae S288C
Subsystem of Model Exported from COBRA Toolbox (hongzhonglu/yeast_GEM_multi_omics_analysis), a genome-scale metabolic model of Saccharomyces cerevisiae S288C. It holds 30 reactions and 10 genes.

1. cis-prenyltransferase step 01 (r_0281)
   farnesyl diphosphate + isopentenyl diphosphate → diphosphate + geranylgeranyl diphosphate  (cytoplasm)
   Genes: RER2 or SRT1

2. cis-prenyltransferase step 02 (r_0282)
   geranylgeranyl diphosphate + isopentenyl diphosphate → diphosphate + pentaprenyl diphosphate  (cytoplasm)
   Genes: RER2 or SRT1

3. cis-prenyltransferase step 03 (r_0283)
   isopentenyl diphosphate + pentaprenyl diphosphate → diphosphate + hexaprenyl diphosphate  (cytoplasm)
   Genes: RER2 or SRT1

4. cis-prenyltransferase step 04 (r_0284)
   hexaprenyl diphosphate + isopentenyl diphosphate → diphosphate + heptaprenyl diphosphate  (cytoplasm)
   Genes: RER2 or SRT1

5. cis-prenyltransferase step 05 (r_0285)
   heptaprenyl diphosphate + isopentenyl diphosphate → diphosphate + octaprenyl diphosphate  (cytoplasm)
   Genes: RER2 or SRT1

6. cis-prenyltransferase step 06 (r_0286)
   isopentenyl diphosphate + octaprenyl diphosphate → diphosphate + nonaprenyl diphosphate  (cytoplasm)
   Genes: RER2 or SRT1

7. cis-prenyltransferase step 07 (r_0287)
   isopentenyl diphosphate + nonaprenyl diphosphate → decaprenyl diphosphate + diphosphate  (cytoplasm)
   Genes: RER2 or SRT1

8. cis-prenyltransferase step 08 (r_0288)
   decaprenyl diphosphate + isopentenyl diphosphate → diphosphate + undecaprenyl diphosphate  (cytoplasm)
   Genes: RER2 or SRT1

9. cis-prenyltransferase step 09 (r_0289)
   isopentenyl diphosphate + undecaprenyl diphosphate → diphosphate + dodecaprenyl diphosphate  (cytoplasm)
   Genes: RER2 or SRT1

10. cis-prenyltransferase step 10 (r_0290)
   dodecaprenyl diphosphate + isopentenyl diphosphate → diphosphate + tridecaprenyl diphosphate  (cytoplasm)
   Genes: RER2 or SRT1

11. cis-prenyltransferase step 11 (r_0291)
   isopentenyl diphosphate + tridecaprenyl diphosphate → diphosphate + tetradecaprenyl diphosphate  (cytoplasm)
   Genes: RER2 or SRT1

12. cis-prenyltransferase step 12 (r_0292)
   isopentenyl diphosphate + tetradecaprenyl diphosphate → diphosphate + pentadecaprenyl diphosphate  (cytoplasm)
   Genes: RER2 or SRT1

13. cis-prenyltransferase step 13 (r_0293)
   isopentenyl diphosphate + pentadecaprenyl diphosphate → diphosphate + hexadecaprenyl diphosphate  (cytoplasm)
   Genes: RER2 or SRT1

14. cis-prenyltransferase step 14 (r_0294)
   hexadecaprenyl diphosphate + isopentenyl diphosphate ⇌ diphosphate + heptadecaprenyl diphosphate  (cytoplasm)
   Genes: RER2 or SRT1

15. cis-prenyltransferase step 15 (r_0295)
   heptadecaprenyl diphosphate + isopentenyl diphosphate ⇌ diphosphate + octadecaprenyl diphosphate  (cytoplasm)
   Genes: RER2 or SRT1

16. cis-prenyltransferase step 16 (r_0296)
   isopentenyl diphosphate + octadecaprenyl diphosphate → diphosphate + nonadecaprenyl diphosphate  (cytoplasm)
   Genes: RER2 or SRT1

17. cis-prenyltransferase step 17 (r_0297)
   isopentenyl diphosphate + nonadecaprenyl diphosphate → diphosphate + icosaprenyl diphosphate  (cytoplasm)
   Genes: RER2 or SRT1

18. cis-prenyltransferase step 18 (r_0298)
   icosaprenyl diphosphate + isopentenyl diphosphate → diphosphate + henicosaprenyl diphosphate  (cytoplasm)
   Genes: RER2 or SRT1

19. cis-prenyltransferase step 19 (r_0299)
   henicosaprenyl diphosphate + isopentenyl diphosphate → diphosphate + docosaprenyl diphosphate  (cytoplasm)
   Genes: RER2 or SRT1

20. hydroxymethylglutaryl CoA reductase (r_0558)
   3-hydroxy-3-methylglutaryl-CoA + 2 H+ + 2 NADPH → (R)-mevalonate + coenzyme A + 2 NADP(+)  (cytoplasm)
   Genes: HMG2 or HMG1
   Note: alternative MetaNetX ID MNXR100659 (PR #220)

21. mevalonate kinase (atp) (r_0735)
   (R)-mevalonate + ATP → (R)-5-phosphomevalonic acid + ADP + H+  (cytoplasm)
   Genes: ERG12

22. phosphomevalonate kinase (r_0904)
   (R)-5-phosphomevalonic acid + ATP → (R)-5-diphosphomevalonic acid + ADP  (cytoplasm)
   Genes: ERG8

23. mevalonate pyrophoshate decarboxylase (r_0739)
   (R)-5-diphosphomevalonic acid + ATP → ADP + carbon dioxide + isopentenyl diphosphate + phosphate  (cytoplasm)
   Genes: MVD1

24. dimethylallyltranstransferase (r_0355)
   isopentenyl diphosphate + prenyl diphosphate(3-) → diphosphate + geranyl diphosphate  (cytoplasm)
   Genes: ERG20

25. geranyltranstransferase (r_0462)
   geranyl diphosphate + isopentenyl diphosphate → farnesyl diphosphate + diphosphate  (cytoplasm)
   Genes: ERG20

26. isopentenyl-diphosphate D-isomerase (r_0667)
   isopentenyl diphosphate ⇌ prenyl diphosphate(3-)  (cytoplasm)
   Genes: IDI1

27. mevalonate kinase (ctp) (r_0736)
   (R)-mevalonate + CTP → (R)-5-phosphomevalonic acid + CDP + H+  (cytoplasm)
   Genes: ERG12

28. mevalonate kinase (gtp) (r_0737)
   (R)-mevalonate + GTP → (R)-5-phosphomevalonic acid + GDP + H+  (cytoplasm)
   Genes: ERG12

29. mevalonate kinase (UTP) (r_0738)
   (R)-mevalonate + UTP → (R)-5-phosphomevalonic acid + H+ + UDP  (cytoplasm)
   Genes: ERG12

30. hydroxymethylglutaryl CoA synthase (r_0560)
   acetoacetyl-CoA + acetyl-CoA + H2O → 3-hydroxy-3-methylglutaryl-CoA + coenzyme A + H+  (cytoplasm)
   Genes: ERG13

Genes: RER2, SRT1, ERG20, HMG2, HMG1, ERG13, IDI1, ERG12, MVD1, ERG8